Folate metabolism in Homo sapiens
Subsystem of blankName (saracardoso/Metabolic_Models), a genome-scale metabolic model of Homo sapiens. It holds 62 reactions and 18 genes.

1. MAR03925, EC 1.5.1.34
   dihydrobiopterin + H+ + NADH <=> NAD+ + tetrahydrobiopterin  (cytosol)
   Genes: QDPR
   Evidence: PMID 7317032

2. MAR04654, EC 1.5.1.3
   folate + NADH <=> dihydrofolate + NAD+  (cytosol)
   Genes: DHFR2 or DHFR
   Evidence: PMID 15153070, 1631094, 6882460

3. MAR04332, EC 1.5.1.3
   dihydrofolate + H+ + NADH <=> NAD+ + THF  (cytosol)
   Genes: DHFR2 or DHFR
   Evidence: PMID 15153070, 1631094, 6882460

4. MAR03972
   formaldehyde + THF => 5,10-methylene-THF + H2O  (cytosol) Closed in the default model.

5. MAR04442, EC 1.5.1.5
   5,10-methenyl-THF + NADPH <=> 5,10-methylene-THF + NADP+  (cytosol)
   Genes: MTHFD1
   Evidence: PMID 12937168, 14597174, 15033905, 16171773, 23838, 3053686, 8218174

6. MAR04446, EC 1.5.1.20
   5,10-methylene-THF + 2 H+ + NADPH => 5-methyl-THF + NADP+  (cytosol)
   Genes: MTHFR
   Evidence: PMID 7920641

7. MAR04448, EC 1.5.1.20
   5,10-methylene-THF + 2 H+ + NADH => 5-methyl-THF + NAD+  (cytosol)
   Genes: MTHFR
   Evidence: PMID 1119805, 2383427

8. MAR08144, EC 1.5.1.5
   5,10-methenyl-THF + NADH <=> 5,10-methylene-THF + NAD+  (cytosol)
   Genes: MTHFD1

9. MAR04333, EC 1.5.1.3
   dihydrofolate + H+ + NADPH <=> NADP+ + THF  (cytosol)
   Genes: DHFR2 or DHFR
   Evidence: PMID 15153070, 16171773, 1631094, 6882460, 962851

10. MAR04338, EC 3.5.4.9, 6.3.4.3
   ATP + formate + THF => 10-formyl-THF + ADP + Pi  (cytosol)
   Genes: MTHFD1
   Evidence: PMID 12024029, 16171773, 3053686

11. MAR04336, EC 1.5.1.6
   10-formyl-THF + H2O + NADP+ => CO2 + H+ + NADPH + THF  (cytosol)
   Genes: ALDH1L2 or ALDH1L1
   Evidence: PMID 10204077, 12065246, 2733692, 3196754 Closed in the default model.

12. MAR08108, EC 6.3.2.17
   4 ATP + 4 glutamate + THF => 4 ADP + 4 H+ + pentaglutamyl-folate(THF) + 4 Pi  (cytosol)
   Genes: FPGS Closed in the default model.

13. MAR08109, EC 6.3.2.17
   ATP + glutamate + pentaglutamyl-folate(THF) => ADP + H+ + hexaglutamyl-folate(THF) + Pi  (cytosol)
   Genes: FPGS Closed in the default model.

14. MAR08110, EC 6.3.2.17
   ATP + glutamate + hexaglutamyl-folate(THF) => ADP + H+ + heptaglutamyl-folate(THF) + Pi  (cytosol)
   Genes: FPGS Closed in the default model.

15. MAR04503, EC 3.5.4.9
   10-formyl-THF + H+ <=> 5,10-methenyl-THF + H2O  (cytosol)
   Genes: MTHFD1
   Evidence: PMID 12937168, 16171773, 3053686

16. MAR03929, EC 4.3.1.4
   5,10-methenyl-THF + NH3 => 5-formiminotetrahydrofolate + H+  (cytosol)
   Genes: FTCD
   Evidence: PMID 10673422, 10773664, 14697341, 15272307, 7050870 Closed in the default model.

17. MAR07908, EC 6.3.2.17
   10-formyl-THF + 4 ATP + 4 glutamate => 10-formyl-THF-glu(5) + 4 ADP + 4 H+ + 4 Pi  (cytosol)
   Genes: FPGS

18. MAR07910, EC 6.3.2.17
   10-formyl-THF-glu(5) + ATP + glutamate => 10-formyl-THF-glu(6) + ADP + H+ + Pi  (cytosol)
   Genes: FPGS

19. MAR07912, EC 6.3.2.17
   10-formyl-THF-glu(6) + ATP + glutamate => 10-formyl-THF-glu(7) + ADP + H+ + Pi  (cytosol)
   Genes: FPGS

20. MAR04655, EC 1.5.1.3
   folate + NADPH <=> dihydrofolate + NADP+  (cytosol)
   Genes: DHFR2 or DHFR
   Evidence: PMID 15153070, 16171773, 1631094, 4396284, 6882460, 962851

21. MAR08105, EC 6.3.2.17
   4 ATP + dihydrofolate + 4 glutamate => 4 ADP + 4 H+ + pentaglutamyl-folate(DHF) + 4 Pi  (cytosol)
   Genes: FPGS

22. MAR08106, EC 6.3.2.17
   ATP + glutamate + pentaglutamyl-folate(DHF) => ADP + H+ + hexaglutamyl-folate(DHF) + Pi  (cytosol)
   Genes: FPGS

23. MAR08107, EC 6.3.2.17
   ATP + glutamate + hexaglutamyl-folate(DHF) => ADP + H+ + heptaglutamyl-folate(DHF) + Pi  (cytosol)
   Genes: FPGS

24. MAR04656, EC 1.5.1.3
   folate + NADPH => dihydrofolate + NADP+  (mitochondria)
   Genes: DHFR2 or DHFR
   Evidence: PMID 15153070, 16171773, 1631094, 4396284, 6882460, 962851

25. MAR04335, EC 1.5.1.3
   dihydrofolate + H+ + NADPH <=> NADP+ + THF  (mitochondria)
   Genes: DHFR2 or DHFR
   Evidence: PMID 15153070, 16171773, 1631094, 6882460, 962851

26. MAR03923, EC 1.8.1.4, 2.1.2.10
   glycine + NAD+ + THF => 5,10-methylene-THF + CO2 + H+ + NADH + NH3  (mitochondria)
   Genes: DLD and GCSH and AMT and GLDC
   Evidence: PMID 7916605 Closed in the default model.

27. MAR04340, EC 3.5.4.9, 6.3.4.3
   ATP + formate + THF => 10-formyl-THF + ADP + Pi  (mitochondria)
   Genes: MTHFD2 or MTHFD1L or MTHFD2L
   Evidence: PMID 12024029, 16171773, 3053686 Closed in the default model.

28. MAR04505, EC 3.5.4.9
   10-formyl-THF + H+ => 5,10-methenyl-THF + H2O  (mitochondria)
   Genes: MTHFD2 or MTHFD1L or MTHFD2L
   Evidence: PMID 12937168, 16171773, 3053686 Closed in the default model.

29. MAR04440, EC 1.5.1.15
   5,10-methenyl-THF + NADH => 5,10-methylene-THF + NAD+  (mitochondria)
   Genes: MTHFD2 or MTHFD2L
   Evidence: PMID 12024029, 1392622, 16171773, 3258307, 8218174 Closed in the default model.

30. MAR04444, EC 1.5.1.5
   5,10-methenyl-THF + NADPH => 5,10-methylene-THF + NADP+  (mitochondria)
   Genes: MTHFD2 or MTHFD1 or MTHFD1L
   Evidence: PMID 12937168, 14597174, 15033905, 16171773, 23838, 3053686, 8218174 Closed in the default model.

31. MAR04665, EC 2.1.2.10
   5,10-methenyl-THF + H2O => 5-formyl-THF + H+  (mitochondria)
   Genes: DLD and GCSH and AMT and GLDC
   Evidence: PMID 7916605 Closed in the default model.

32. MAR04666, EC 6.3.3.2
   5-formyl-THF + ATP => 5,10-methenyl-THF + ADP + Pi  (mitochondria)
   Genes: MTHFS
   Evidence: PMID 12207015, 12764149, 8522195 Closed in the default model.

33. MAR07909, EC 6.3.2.17
   10-formyl-THF + 4 ATP + 4 glutamate => 10-formyl-THF-glu(5) + 4 ADP + 4 H+ + 4 Pi  (mitochondria)
   Genes: FPGS Closed in the default model.

34. MAR07911, EC 6.3.2.17
   10-formyl-THF-glu(5) + ATP + glutamate => 10-formyl-THF-glu(6) + ADP + H+ + Pi  (mitochondria)
   Genes: FPGS Closed in the default model.

35. MAR07913, EC 6.3.2.17
   10-formyl-THF-glu(6) + ATP + glutamate => 10-formyl-THF-glu(7) + ADP + H+ + Pi  (mitochondria)
   Genes: FPGS Closed in the default model.

36. MAR08115, EC 6.3.2.17
   4 ATP + 4 glutamate + THF => 4 ADP + 4 H+ + pentaglutamyl-folate(THF) + 4 Pi  (mitochondria)
   Genes: FPGS

37. MAR08116, EC 6.3.2.17
   ATP + glutamate + pentaglutamyl-folate(THF) => ADP + H+ + hexaglutamyl-folate(THF) + Pi  (mitochondria)
   Genes: FPGS

38. MAR08117, EC 6.3.2.17
   ATP + glutamate + hexaglutamyl-folate(THF) => ADP + H+ + heptaglutamyl-folate(THF) + Pi  (mitochondria)
   Genes: FPGS

39. MAR08112, EC 6.3.2.17
   4 ATP + dihydrofolate + 4 glutamate => 4 ADP + 4 H+ + pentaglutamyl-folate(DHF) + 4 Pi  (mitochondria)
   Genes: FPGS

40. MAR08113, EC 6.3.2.17
   ATP + glutamate + pentaglutamyl-folate(DHF) => ADP + H+ + hexaglutamyl-folate(DHF) + Pi  (mitochondria)
   Genes: FPGS

41. MAR08114, EC 6.3.2.17
   ATP + glutamate + hexaglutamyl-folate(DHF) => ADP + H+ + heptaglutamyl-folate(DHF) + Pi  (mitochondria)
   Genes: FPGS

42. MAR09726, EC 2.1.2.5
   5-formyl-THF + glutamate => H+ + THF + N-formyl-L-glutamate  (cytosol)
   Genes: FTCD Closed in the default model.

43. MAR07922, EC 3.4.19.9
   10-formyl-THF-glu(7) + H2O => 10-formyl-THF-glu(6) + glutamate  (extracellular)
   Genes: GGH

44. MAR07921, EC 3.4.19.9
   10-formyl-THF-glu(6) + H2O => 10-formyl-THF-glu(5) + glutamate  (extracellular)
   Genes: GGH

45. MAR07920, EC 3.4.19.9
   10-formyl-THF-glu(5) + 4 H2O => 10-formyl-THF + 4 glutamate  (extracellular)
   Genes: GGH

46. MAR07925, EC 3.4.19.9
   10-formyl-THF-glu(7) + H2O => 10-formyl-THF-glu(6) + glutamate  (lysosome)
   Genes: GGH

47. MAR07919, EC 3.4.19.9
   10-formyl-THF-glu(6) + H2O => 10-formyl-THF-glu(5) + glutamate  (lysosome)
   Genes: GGH

48. MAR07916, EC 3.4.19.9
   10-formyl-THF-glu(5) + 4 H2O => 10-formyl-THF + 4 glutamate  (lysosome)
   Genes: GGH

49. MAR08139, EC 3.4.19.9
   H2O + heptaglutamyl-folate(DHF) => glutamate + hexaglutamyl-folate(DHF)  (extracellular)
   Genes: GGH

50. MAR08135, EC 3.4.19.9
   H2O + hexaglutamyl-folate(DHF) => glutamate + pentaglutamyl-folate(DHF)  (extracellular)
   Genes: GGH

51. MAR08129, EC 3.4.19.9
   4 H2O + pentaglutamyl-folate(DHF) => dihydrofolate + 4 glutamate  (extracellular)
   Genes: GGH

52. MAR08140, EC 3.4.19.9
   H2O + heptaglutamyl-folate(DHF) => glutamate + hexaglutamyl-folate(DHF)  (lysosome)
   Genes: GGH

53. MAR08136, EC 3.4.19.9
   H2O + hexaglutamyl-folate(DHF) => glutamate + pentaglutamyl-folate(DHF)  (lysosome)
   Genes: GGH

54. MAR08130, EC 3.4.19.9
   4 H2O + pentaglutamyl-folate(DHF) => dihydrofolate + 4 glutamate  (lysosome)
   Genes: GGH

55. MAR08141, EC 3.4.19.9
   H2O + heptaglutamyl-folate(THF) => glutamate + hexaglutamyl-folate(THF)  (extracellular)
   Genes: GGH

56. MAR08137, EC 3.4.19.9
   H2O + hexaglutamyl-folate(THF) => glutamate + pentaglutamyl-folate(THF)  (extracellular)
   Genes: GGH

57. MAR08132, EC 3.4.19.9
   4 H2O + pentaglutamyl-folate(THF) => 4 glutamate + THF  (extracellular)
   Genes: GGH

58. MAR08142, EC 3.4.19.9
   H2O + heptaglutamyl-folate(THF) => glutamate + hexaglutamyl-folate(THF)  (lysosome)
   Genes: GGH

59. MAR08138, EC 3.4.19.9
   H2O + hexaglutamyl-folate(THF) => glutamate + pentaglutamyl-folate(THF)  (lysosome)
   Genes: GGH

60. MAR08133, EC 3.4.19.9
   4 H2O + pentaglutamyl-folate(THF) => 4 glutamate + THF  (lysosome)
   Genes: GGH

61. MAR08143, EC 6.3.3.2
   5-formyl-THF + ATP => 5,10-methenyl-THF + ADP + Pi  (cytosol)
   Genes: MTHFS

62. MAR08758, EC 1.5.1.6
   formate + NAD+ => CO2 + NADH  (cytosol)
   Genes: ALDH1L2 or ALDH1L1 Closed in the default model.